One subsystem of Latilactobacillus_sakei_ELA214391_testmultiplegenomes (TheMEMOLab/SalmonMicrobialGenomeAtlas_SMGA), a genome-scale metabolic model of Latilactobacillus sakei: 7 reactions and 7 genes.

reaction | equation | compartment | EC | gene rule | PMID
aspartase racemase | D-aspartate <=> L-aspartate | cytosol | 5.1.1.13 | Latilactobacillus_sakei_ELA214391__testmultiplegenomes.RAST.CDS.115 | -
Asparagine Synthase (Glutamine-Hydrolysing) | L-aspartate + ATP + L-glutamine + Water => AMP + L-asparagine + L-glutamate + proton + Diphosphate | cytosol | 6.3.5.4 | Latilactobacillus_sakei_ELA214391__testmultiplegenomes.RAST.CDS.704 | -
L-Asparagine Amidohydrolase / Cyanoamino Acid Metabolism / Nitrogen Metabolism Ec:3.5.1.1 Ec:3.5.1.38 | L-asparagine + Water => L-aspartate + Ammonium | cytosol | - | Latilactobacillus_sakei_ELA214391__testmultiplegenomes.RAST.CDS.375 | -
L-aspartate 4-carboxy-lyase (L-alanine-forming) | L-aspartate + proton <=> L-alanine + Carbon dioxide | cytosol | 4.1.1.12 | Latilactobacillus_sakei_ELA214391__testmultiplegenomes.RAST.CDS.338 | -
Alanine Racemase | L-alanine <=> D-alanine | cytosol | 5.1.1.1 | Latilactobacillus_sakei_ELA214391__testmultiplegenomes.RAST.CDS.1730 or Latilactobacillus_sakei_ELA214391__testmultiplegenomes.RAST.CDS.115 | -
D-alanine--D-alanine ligase (EC 6.3.2.4) | 2 D-alanine + ATP => ADP + D-Alanyl-D-alanine + proton + hydrogenphosphate | cytosol | - | Latilactobacillus_sakei_ELA214391__testmultiplegenomes.RAST.CDS.59 | -
Aspartate Transaminase | 2-Oxoglutarate + L-aspartate <=> L-glutamate + Oxaloacetate | cytosol | 2.6.1.1 | Latilactobacillus_sakei_ELA214391__testmultiplegenomes.RAST.CDS.403 | -

Subsystem: Alanine and aspartate metabolism